One subsystem of iECOK1_1307 (pascalaldo/bigg_models_data), a genome-scale metabolic model of an organism or community that the file does not name: 9 reactions and 10 genes.

1. Glycolaldehyde dehydrogenase, EC 1.2.1.21
   H2O + Glycolaldehyde + Nicotinamide adenine dinucleotide => Glycolate + 2 H+ + Nicotinamide adenine dinucleotide - reduced  (cytosol)
   Genes: ECOK1_1581

2. Aminomethyltransferase, EC 2.1.2.10
   5-Formyltetrahydrofolate + H+ => H2O + 5,10-Methenyltetrahydrofolate  (cytosol)
   Genes: ECOK1_3298

3. methenyltetrahydrofolate cyclohydrolase, EC 1.5.1.15, 3.5.4.9
   H2O + 5,10-Methenyltetrahydrofolate <=> 10-Formyltetrahydrofolate + H+  (cytosol)
   Genes: ECOK1_0512

4. formyltetrahydrofolate deformylase, EC 3.5.1.10
   10-Formyltetrahydrofolate + H2O => 5,6,7,8-Tetrahydrofolate + Formate + H+  (cytosol)
   Genes: ECOK1_1386

5. formate-tetrahydrofolate ligase, EC 6.3.4.3
   ATP + 5,6,7,8-Tetrahydrofolate + Formate => 10-Formyltetrahydrofolate + ADP + Phosphate  (cytosol)

6. Glycine Cleavage System, EC 1.4.4.2, 1.8.1.4, 2.1.2.10
   Glycine + Nicotinamide adenine dinucleotide + 5,6,7,8-Tetrahydrofolate => Ammonium + CO2 + 5,10-Methylenetetrahydrofolate + Nicotinamide adenine dinucleotide - reduced  (cytosol)
   Genes: ECOK1_3290 and ECOK1_3289 and ECOK1_3291 and ECOK1_0118

7. methylenetetrahydrofolate dehydrogenase (NADP), EC 1.5.1.5
   5,10-Methylenetetrahydrofolate + Nicotinamide adenine dinucleotide phosphate <=> Nicotinamide adenine dinucleotide phosphate - reduced + 5,10-Methenyltetrahydrofolate  (cytosol)
   Genes: ECOK1_0512

8. Tetrahydrofolate aminomethyltransferase, EC 2.1.2.10
   5,10-Methenyltetrahydrofolate + H2O => 5-Formyltetrahydrofolate + H+  (cytosol)
   Genes: ECOK1_2895

9. 5,10-methylenetetrahydrofolate reductase (NADH), EC 1.5.1.20
   5,10-Methylenetetrahydrofolate + 2 H+ + Nicotinamide adenine dinucleotide - reduced => 5-Methyltetrahydrofolate + Nicotinamide adenine dinucleotide  (cytosol)
   Genes: ECOK1_4414

Genes: ECOK1_3298, ECOK1_1386, ECOK1_1581, ECOK1_3290, ECOK1_3289, ECOK1_3291, ECOK1_0118, ECOK1_0512, ECOK1_4414, ECOK1_2895

Subsystem: Folate Metabolism